One subsystem of KBase model GCF_000092125.1, a genome-scale metabolic model of Allomeiothermus silvanus DSM 9946: 7 reactions and 4 genes.
The model file names no subsystems; reactions are grouped by the subsystem or pathway that their identifiers have in BiGG, VMH, KEGG or MetaCyc, so a group may be only a fragment of its pathway.

1. Undecaprenyl-diphosphate phosphohydrolase, EC 3.6.1.27
   H2O + Bactoprenyl diphosphate => Phosphate + 2 H+ + Undecaprenylphosphate  (cytosol)
   Genes: MESIL_RS04480

2. UDPMurAc(oyl-L-Ala-D-gamma-Glu-L-Lys-D-Ala-D-Ala):undecaprenyl-phosphate phospho-N-acetylmuramoyl-pentapeptide-transferase, EC 2.7.8.13
   Undecaprenylphosphate + UDPMurAc(oyl-L-Ala-D-gamma-Glu-L-Lys-D-Ala-D-Ala) <=> UMP + MurAc(oyl-L-Ala-D-gamma-Glu-L-Lys-D-Ala-D-Ala)-diphospho- undecaprenol  (cytosol)
   Genes: MESIL_RS08435

3. UDP-N-acetylmuramoyl-L-alanyl-gamma-D-glutamyl-meso-2,6-diaminopimeloyl-D-alanyl-D-alanine:undecaprenyl-phosphate phospho-N-acetylmuramoyl-pentapeptide-transferase, EC 2.7.8.13
   Undecaprenylphosphate + UDP-N-acetylmuramoyl-L-alanyl-D-glutamyl-6-carboxy-L-lysyl-D-alanyl- D-alanine <=> UMP + Undecaprenyl-diphospho-N-acetylmuramoyl-L-alanyl-D-glutamyl-meso-2-6-diaminopimeloyl-D-alanyl-D-alanine  (cytosol)
   Genes: MESIL_RS08435

4. UDP-N-acetyl-D-glucosamine:undecaprenyl-diphospho-N-acetylmuramoyl-L-alanyl-gamma-D-glutamyl-meso-2,6-diaminopimeloyl-D-alanyl-D-alanine 4-beta-N-acetylglucosaminlytransferase, EC 2.4.1.227
   UDP-N-acetylglucosamine + Undecaprenyl-diphospho-N-acetylmuramoyl-L-alanyl-D-glutamyl-meso-2-6-diaminopimeloyl-D-alanyl-D-alanine <=> UDP + Undecaprenyl-diphospho-N-acetylmuramoyl--N-acetylglucosamine-L-ala-D-glu-meso-2-6-diaminopimeloyl-D-ala-D-ala  (cytosol)
   Genes: MESIL_RS08420

5. Undecaprenyl-diphospho-N-acetylmuramoyl-(N-acetylglucosamine)-, EC 6.3.1.2
   ATP + NH3 + Undecaprenyl-diphospho-N-acetylmuramoyl--N-acetylglucosamine-L-ala-D-glu-meso-2-6-diaminopimeloyl-D-ala-D-ala => ADP + Phosphate + H+ + Undecaprenyl-diphospho-N-acetylmuramoyl-(N-acetylglucosamine)-L-alanyl-D-glutaminyl-meso-2,6-diaminopimeloyl-D-alanyl-D-alanine  (cytosol)
   Genes: MESIL_RS12495

6. UDP-N-acetyl-D-glucosamine:N-acetyl-alpha-D-muramyl(oyl-L-Ala-gamma-D-Glu-L-Lys-D-Ala-D-Ala)-diphosphoundecaprenol 4-beta-N-acetylglucosaminlytransferase, EC 2.4.1.227
   UDP-N-acetylglucosamine + MurAc(oyl-L-Ala-D-gamma-Glu-L-Lys-D-Ala-D-Ala)-diphospho- undecaprenol <=> UDP + Undecaprenyl-diphospho-N-acetylmuramoyl-(N-acetylglucosamine)-L-alanyl-gamma-D-glutamyl-L-lysyl-D-alanyl-D-alanine  (cytosol)
   Genes: MESIL_RS08420

7. Undecaprenyl-diphospho-N-acetylmuramoyl-(N-acetylglucosamine)-L-alanyl-gamma-D-glutamyl-L-lysyl-D-alanyl-D-alanine:ammonia ligase (ADP-forming), EC 6.3.5.-
   ATP + NH3 + Undecaprenyl-diphospho-N-acetylmuramoyl-(N-acetylglucosamine)-L-alanyl-gamma-D-glutamyl-L-lysyl-D-alanyl-D-alanine => ADP + Phosphate + H+ + Undecaprenyl-diphospho-N-acetylmuramoyl-(N-acetylglucosamine)-L-alanyl-D-isoglutaminyl-L-lysyl-D-alanyl-D-alanine  (cytosol)
   Genes: MESIL_RS12495

Subsystem: Peptidoglycan biosynthesis